A KEGG organism pathway
Organism: Brucella abortus bv. 2 86/8/59 (Prokaryotes > Bacteria > Alphaproteobacteria > Brucella)
Genes are placed on KEGG's reference pathway by orthology. The organism may not use every step.

Genes:
- DK55_1610: 16S ribosomal RNA [K01977]
- DK55_1809: 16S ribosomal RNA [K01977]
- DK55_3023: 16S ribosomal RNA [K01977]
- DK55_1606: 23S ribosomal RNA [K01980]
- DK55_1806: 23S ribosomal RNA [K01980]
- DK55_3019: 23S ribosomal RNA [K01980]
- DK55_1605: 5S ribosomal RNA [K01985]
- DK55_1805: 5S ribosomal RNA [K01985]
- DK55_3018: 5S ribosomal RNA [K01985]
- rpsA (DK55_49): ribosomal protein S1 [K02945]
- rpsB (DK55_1166): ribosomal protein S2 [K02967]
- rpsC (DK55_1226): ribosomal protein S3 [K02982]
- rpsD (DK55_844): ribosomal protein S4 [K02986]
- rpsE (DK55_1215): ribosomal protein S5 [K02988]
- rpsF (DK55_489): ribosomal protein S6 [K02990]
- rpsG (DK55_1236): ribosomal protein S7 [K02992]
- DK55_1218: ribosomal S8 family protein [K02994]
- DK55_806: ribosomal S9/S16 family protein [K02996]
- rpsJ (DK55_1233): ribosomal protein S10 [K02946]
- rpsK (DK55_1209): 30S ribosomal protein S11 [K02948]
- rpsL (DK55_1237): ribosomal protein S12 [K02950]
- rpsM (DK55_1210): 30S ribosomal protein S13 [K02952]
- DK55_1219: ribosomal S14p/S29e family protein [K02954]
- rpsO (DK55_4): ribosomal protein S15 [K02956]
- rpsP (DK55_1771): ribosomal protein S16 [K02959]
- rpsQ (DK55_1223): 30S ribosomal protein S17 [K02961]
- rpsR (DK55_488): ribosomal protein S18 [K02963]
- rpsS (DK55_1228): ribosomal protein S19 [K02965]
- rpsT (DK55_23): ribosomal protein S20 [K02968]
- rpsU (DK55_2263): ribosomal protein S21 [K02970]
- rplA (DK55_1243): ribosomal protein L1 [K02863]
- rplB (DK55_1229): ribosomal protein L2 [K02886]
- rplC (DK55_1232): 50S ribosomal protein L3 [K02906]
- rplD (DK55_1231): 50S ribosomal protein L4 [K02926]
- DK55_1220: ribosomal L5 family protein [K02931]
- rplF (DK55_1217): ribosomal protein L6 [K02933]
- rplI (DK55_486): ribosomal protein L9 [K02939]
- rplJ (DK55_1242): 50S ribosomal protein L10 [K02864]
- rplK (DK55_1244): ribosomal protein L11 [K02867]
- rplL (DK55_1241): ribosomal protein L7/L12 [K02935]
- rplM (DK55_807): ribosomal protein L13 [K02871]
- rplN (DK55_1222): ribosomal protein L14 [K02874]
- rplO (DK55_1213): ribosomal protein L15 [K02876]
- rplP (DK55_1225): ribosomal protein L16 [K02878]
- rplQ (DK55_1207): ribosomal protein L17 [K02879]
- rplR (DK55_1216): ribosomal protein L18 [K02881]
- rplS (DK55_1850): ribosomal protein L19 [K02884]
- rplT (DK55_2054): ribosomal protein L20 [K02887]
- rplU (DK55_1796): ribosomal protein L21 [K02888]
- rplV (DK55_1227): ribosomal protein L22 [K02890]
- rplW (DK55_1230): 50S ribosomal protein L23 [K02892]
- rplX (DK55_1221): ribosomal protein L24 [K02895]
- DK55_1508: ribosomal protein L25, Ctc-form [K02897]
- rpmA (DK55_1795): ribosomal protein L27 [K02899]
- rpmB (DK55_1949): ribosomal protein L28 [K02902]
- rpmC (DK55_1224): ribosomal protein L29 [K02904]
- rpmD (DK55_1214): ribosomal protein L30 [K02907]
- rpmE (DK55_1679): ribosomal protein L31 [K02909]
- rpmF (DK55_1728): ribosomal protein L32 [K02911]
- rpmG (DK55_2599): ribosomal protein L33 [K02913]
- rpmI (DK55_2053): ribosomal protein L35 [K02916]
- rpmJ (DK55_1707): ribosomal protein L36 [K02919]

This pathway is Ribosome - Brucella abortus bv. 2 86/8/59.
KEGG pathway babo03010
Class: Genetic Information Processing > Translation
